Metabolic pathways - Planctomyces sp. SH-PL14 (part 1 of 7)
KEGG pathway pls01100
Organism: Planctomyces sp. SH-PL14 (Prokaryotes > Bacteria > Planctomycetota > Planctomyces)
Genes are placed on KEGG's reference pathway by orthology. The organism may not use every step.
Class: Pathway map

Fatty acid biosynthesis, elongation (module M00083, complete in this genome):
(1) Acetyl-[acyl-carrier protein] + Malonyl-[acyl-carrier protein] <=> Acetoacetyl-[acp]. Acetyl-[acyl-carrier protein] + Malonyl-[acyl-carrier protein] <=> Acetoacetyl-[acp] + CO2 + Acyl-carrier protein (R04355, EC 2.3.1.179). Catalysed by 3-oxoacyl-[acyl-carrier-protein] synthase II: fabF_1 (VT03_03920), fabF_2 (VT03_04620), fabF_3 (VT03_20455), fabF_4 (VT03_23345), fabF_5 (VT03_25940), fabF_6 (VT03_29795), fabF_7 (VT03_29830).
(2) Acetoacetyl-[acp] <=> (3R)-3-Hydroxybutanoyl-[acyl-carrier protein]. (3R)-3-Hydroxybutanoyl-[acyl-carrier protein] + NADP+ <=> Acetoacetyl-[acp] + NADPH + H+ (R04533, EC 1.1.1.100). Catalysed by 3-oxoacyl-[acyl-carrier protein] reductase: fabG_1 (VT03_01540), fabG_2 (VT03_07165), fabG_7 (VT03_12220), fabG_9 (VT03_20325).
(3) (3R)-3-Hydroxybutanoyl-[acyl-carrier protein] <=> But-2-enoyl-[acyl-carrier protein]. (3R)-3-Hydroxybutanoyl-[acyl-carrier protein] <=> But-2-enoyl-[acyl-carrier protein] + H2O (R04428, EC 4.2.1.59). Catalysed by 3-hydroxyacyl-[acyl-carrier-protein] dehydratase: fabZ_1 (VT03_04845), fabZ_2 (VT03_07460), fabZ_3 (VT03_12215), fabZ_4 (VT03_12230).
(4) But-2-enoyl-[acyl-carrier protein] <=> Butyryl-[acp]. Butyryl-[acp] + NAD+ <=> But-2-enoyl-[acyl-carrier protein] + NADH + H+ (R04429, EC 1.3.1.9). Catalysed by enoyl-[acyl-carrier protein] reductase I: fabI_1 (VT03_04070), fabI_2 (VT03_06460). Alternatively: Butyryl-[acp] + NADP+ <=> But-2-enoyl-[acyl-carrier protein] + NADPH + H+ (R04430, EC 1.3.1.10). Catalysed by enoyl-[acyl-carrier protein] reductase I: fabI_1, fabI_2.
(5) Butyryl-[acp] + Malonyl-[acyl-carrier protein] <=> 3-Oxohexanoyl-[acp]. Butyryl-[acp] + Malonyl-[acyl-carrier protein] <=> 3-Oxohexanoyl-[acp] + CO2 + Acyl-carrier protein (R04952, EC 2.3.1.179). Catalysed by 3-oxoacyl-[acyl-carrier-protein] synthase II: fabF_1, fabF_2, fabF_3, fabF_4, fabF_5, fabF_6, fabF_7.
(6) 3-Oxohexanoyl-[acp] <=> (3R)-3-Hydroxyhexanoyl-[acyl-carrier protein]. (3R)-3-Hydroxyhexanoyl-[acyl-carrier protein] + NADP+ <=> 3-Oxohexanoyl-[acp] + NADPH + H+ (R04953, EC 1.1.1.100). Catalysed by 3-oxoacyl-[acyl-carrier protein] reductase: fabG_1, fabG_2, fabG_7, fabG_9.
(7) (3R)-3-Hydroxyhexanoyl-[acyl-carrier protein] <=> trans-Hex-2-enoyl-[acp]. (3R)-3-Hydroxyhexanoyl-[acyl-carrier protein] <=> trans-Hex-2-enoyl-[acp] + H2O (R04954, EC 4.2.1.59). Catalysed by 3-hydroxyacyl-[acyl-carrier-protein] dehydratase: fabZ_1, fabZ_2, fabZ_3, fabZ_4.
(8) trans-Hex-2-enoyl-[acp] <=> Hexanoyl-[acp]. Hexanoyl-[acp] + NAD+ <=> trans-Hex-2-enoyl-[acp] + NADH + H+ (R04955, EC 1.3.1.9). Catalysed by enoyl-[acyl-carrier protein] reductase I: fabI_1, fabI_2. Alternatively: Hexanoyl-[acp] + NADP+ <=> trans-Hex-2-enoyl-[acp] + NADPH + H+ (R04956, EC 1.3.1.10). Catalysed by enoyl-[acyl-carrier protein] reductase I: fabI_1, fabI_2.
(9) Hexanoyl-[acp] + Malonyl-[acyl-carrier protein] <=> 3-Oxooctanoyl-[acp]. Hexanoyl-[acp] + Malonyl-[acyl-carrier protein] <=> 3-Oxooctanoyl-[acp] + CO2 + Acyl-carrier protein (R04957, EC 2.3.1.179). Catalysed by 3-oxoacyl-[acyl-carrier-protein] synthase II: fabF_1, fabF_2, fabF_3, fabF_4, fabF_5, fabF_6, fabF_7.
(10) 3-Oxooctanoyl-[acp] <=> (3R)-3-Hydroxyoctanoyl-[acyl-carrier protein]. (3R)-3-Hydroxyoctanoyl-[acyl-carrier protein] + NADP+ <=> 3-Oxooctanoyl-[acp] + NADPH + H+ (R04536, EC 1.1.1.100). Catalysed by 3-oxoacyl-[acyl-carrier protein] reductase: fabG_1, fabG_2, fabG_7, fabG_9.
(11) (3R)-3-Hydroxyoctanoyl-[acyl-carrier protein] <=> trans-Oct-2-enoyl-[acp]. (3R)-3-Hydroxyoctanoyl-[acyl-carrier protein] <=> trans-Oct-2-enoyl-[acp] + H2O (R04537, EC 4.2.1.59). Catalysed by 3-hydroxyacyl-[acyl-carrier-protein] dehydratase: fabZ_1, fabZ_2, fabZ_3, fabZ_4.
(12) trans-Oct-2-enoyl-[acp] <=> Octanoyl-[acp]. Octanoyl-[acp] + NAD+ <=> trans-Oct-2-enoyl-[acp] + NADH + H+ (R04958, EC 1.3.1.9). Catalysed by enoyl-[acyl-carrier protein] reductase I: fabI_1, fabI_2. Alternatively: Octanoyl-[acp] + NADP+ <=> trans-Oct-2-enoyl-[acp] + NADPH + H+ (R04959, EC 1.3.1.10). Catalysed by enoyl-[acyl-carrier protein] reductase I: fabI_1, fabI_2.
(13) Octanoyl-[acp] + Malonyl-[acyl-carrier protein] <=> 3-Oxodecanoyl-[acp]. Octanoyl-[acp] + Malonyl-[acyl-carrier protein] <=> 3-Oxodecanoyl-[acp] + CO2 + Acyl-carrier protein (R04960, EC 2.3.1.179). Catalysed by 3-oxoacyl-[acyl-carrier-protein] synthase II: fabF_1, fabF_2, fabF_3, fabF_4, fabF_5, fabF_6, fabF_7.
(14) 3-Oxodecanoyl-[acp] <=> (3R)-3-Hydroxydecanoyl-[acyl-carrier protein]. (3R)-3-Hydroxydecanoyl-[acyl-carrier protein] + NADP+ <=> 3-Oxodecanoyl-[acp] + NADPH (R04534, EC 1.1.1.100). Catalysed by 3-oxoacyl-[acyl-carrier protein] reductase: fabG_1, fabG_2, fabG_7, fabG_9.
(15) (3R)-3-Hydroxydecanoyl-[acyl-carrier protein] <=> trans-Dec-2-enoyl-[acp]. (3R)-3-Hydroxydecanoyl-[acyl-carrier protein] <=> trans-Dec-2-enoyl-[acp] + H2O (R04535, EC 4.2.1.59). Catalysed by 3-hydroxyacyl-[acyl-carrier-protein] dehydratase: fabZ_1, fabZ_2, fabZ_3, fabZ_4.
(16) trans-Dec-2-enoyl-[acp] <=> Decanoyl-[acp]. Decanoyl-[acp] + NAD+ <=> trans-Dec-2-enoyl-[acp] + NADH + H+ (R04961, EC 1.3.1.9). Catalysed by enoyl-[acyl-carrier protein] reductase I: fabI_1, fabI_2. Alternatively: Decanoyl-[acp] + NADP+ <=> trans-Dec-2-enoyl-[acp] + NADPH + H+ (R04962, EC 1.3.1.10). Catalysed by enoyl-[acyl-carrier protein] reductase I: fabI_1, fabI_2.
(17) Decanoyl-[acp] + Malonyl-[acyl-carrier protein] <=> 3-Oxododecanoyl-[acp]. Decanoyl-[acp] + Malonyl-[acyl-carrier protein] <=> 3-Oxododecanoyl-[acp] + CO2 + Acyl-carrier protein (R04963, EC 2.3.1.179). Catalysed by 3-oxoacyl-[acyl-carrier-protein] synthase II: fabF_1, fabF_2, fabF_3, fabF_4, fabF_5, fabF_6, fabF_7.
(18) 3-Oxododecanoyl-[acp] <=> (3R)-3-Hydroxydodecanoyl-[acyl-carrier protein]. (3R)-3-Hydroxydodecanoyl-[acyl-carrier protein] + NADP+ <=> 3-Oxododecanoyl-[acp] + NADPH + H+ (R04964, EC 1.1.1.100). Catalysed by 3-oxoacyl-[acyl-carrier protein] reductase: fabG_1, fabG_2, fabG_7, fabG_9.
(19) (3R)-3-Hydroxydodecanoyl-[acyl-carrier protein] <=> trans-Dodec-2-enoyl-[acp]. (3R)-3-Hydroxydodecanoyl-[acyl-carrier protein] <=> trans-Dodec-2-enoyl-[acp] + H2O (R04965, EC 4.2.1.59). Catalysed by 3-hydroxyacyl-[acyl-carrier-protein] dehydratase: fabZ_1, fabZ_2, fabZ_3, fabZ_4.
(20) trans-Dodec-2-enoyl-[acp] <=> Dodecanoyl-[acyl-carrier protein]. Dodecanoyl-[acyl-carrier protein] + NAD+ <=> trans-Dodec-2-enoyl-[acp] + NADH + H+ (R04724, EC 1.3.1.9). Catalysed by enoyl-[acyl-carrier protein] reductase I: fabI_1, fabI_2. Alternatively: Dodecanoyl-[acyl-carrier protein] + NADP+ <=> trans-Dodec-2-enoyl-[acp] + NADPH + H+ (R04725, EC 1.3.1.10). Catalysed by enoyl-[acyl-carrier protein] reductase I: fabI_1, fabI_2.
(21) Dodecanoyl-[acyl-carrier protein] + Malonyl-[acyl-carrier protein] <=> 3-Oxotetradecanoyl-[acp]. Dodecanoyl-[acyl-carrier protein] + Malonyl-[acyl-carrier protein] <=> 3-Oxotetradecanoyl-[acp] + CO2 + Acyl-carrier protein (R04726, EC 2.3.1.179). Catalysed by 3-oxoacyl-[acyl-carrier-protein] synthase II: fabF_1, fabF_2, fabF_3, fabF_4, fabF_5, fabF_6, fabF_7.
(22) 3-Oxotetradecanoyl-[acp] <=> (3R)-3-Hydroxytetradecanoyl-[acyl-carrier protein]. (3R)-3-Hydroxytetradecanoyl-[acyl-carrier protein] + NADP+ <=> 3-Oxotetradecanoyl-[acp] + NADPH + H+ (R04566, EC 1.1.1.100). Catalysed by 3-oxoacyl-[acyl-carrier protein] reductase: fabG_1, fabG_2, fabG_7, fabG_9.
(23) (3R)-3-Hydroxytetradecanoyl-[acyl-carrier protein] <=> trans-Tetradec-2-enoyl-[acp]. (3R)-3-Hydroxytetradecanoyl-[acyl-carrier protein] <=> trans-Tetradec-2-enoyl-[acp] + H2O (R04568, EC 4.2.1.59). Catalysed by 3-hydroxyacyl-[acyl-carrier-protein] dehydratase: fabZ_1, fabZ_2, fabZ_3, fabZ_4.
(24) trans-Tetradec-2-enoyl-[acp] <=> Tetradecanoyl-[acp]. Tetradecanoyl-[acp] + NAD+ <=> trans-Tetradec-2-enoyl-[acp] + NADH + H+ (R04966, EC 1.3.1.9). Catalysed by enoyl-[acyl-carrier protein] reductase I: fabI_1, fabI_2. Alternatively: Tetradecanoyl-[acp] + NADP+ <=> trans-Tetradec-2-enoyl-[acp] + NADPH + H+ (R04967, EC 1.3.1.10). Catalysed by enoyl-[acyl-carrier protein] reductase I: fabI_1, fabI_2.
(25) Tetradecanoyl-[acp] + Malonyl-[acyl-carrier protein] <=> 3-Oxohexadecanoyl-[acp]. Tetradecanoyl-[acp] + Malonyl-[acyl-carrier protein] <=> 3-Oxohexadecanoyl-[acp] + CO2 + Acyl-carrier protein (R04968, EC 2.3.1.179). Catalysed by 3-oxoacyl-[acyl-carrier-protein] synthase II: fabF_1, fabF_2, fabF_3, fabF_4, fabF_5, fabF_6, fabF_7.
(26) 3-Oxohexadecanoyl-[acp] <=> (3R)-3-Hydroxypalmitoyl-[acyl-carrier protein]. (3R)-3-Hydroxypalmitoyl-[acyl-carrier protein] + NADP+ <=> 3-Oxohexadecanoyl-[acp] + NADPH + H+ (R04543, EC 1.1.1.100). Catalysed by 3-oxoacyl-[acyl-carrier protein] reductase: fabG_1, fabG_2, fabG_7, fabG_9.
(27) (3R)-3-Hydroxypalmitoyl-[acyl-carrier protein] <=> trans-Hexadec-2-enoyl-[acp]. (3R)-3-Hydroxypalmitoyl-[acyl-carrier protein] <=> trans-Hexadec-2-enoyl-[acp] + H2O (R04544, EC 4.2.1.59). Catalysed by 3-hydroxyacyl-[acyl-carrier-protein] dehydratase: fabZ_1, fabZ_2, fabZ_3, fabZ_4.
(28) trans-Hexadec-2-enoyl-[acp] <=> Hexadecanoyl-[acp]. Hexadecanoyl-[acp] + NAD+ <=> trans-Hexadec-2-enoyl-[acp] + NADH + H+ (R04969, EC 1.3.1.9). Catalysed by enoyl-[acyl-carrier protein] reductase I: fabI_1, fabI_2. Alternatively: Hexadecanoyl-[acp] + NADP+ <=> trans-Hexadec-2-enoyl-[acp] + NADPH + H+ (R04970, EC 1.3.1.10). Catalysed by enoyl-[acyl-carrier protein] reductase I: fabI_1, fabI_2.

Pentose phosphate pathway (Pentose phosphate cycle) (module M00004, complete in this genome):
(1) beta-D-Glucose 6-phosphate <=> D-Glucono-1,5-lactone 6-phosphate. beta-D-Glucose 6-phosphate + NADP+ <=> D-Glucono-1,5-lactone 6-phosphate + NADPH + H+ (R02736, EC 1.1.1.363, 1.1.1.49). Catalysed by glucose-6-phosphate 1-dehydrogenase: zwf (VT03_19325). Alternatively: beta-D-Glucose 6-phosphate + NAD+ <=> D-Glucono-1,5-lactone 6-phosphate + NADH + H+ (R10907, EC 1.1.1.363). Catalysed by glucose-6-phosphate 1-dehydrogenase: zwf.
(2) D-Glucono-1,5-lactone 6-phosphate <=> 6-Phospho-D-gluconate. D-Glucono-1,5-lactone 6-phosphate + H2O <=> 6-Phospho-D-gluconate (R02035, EC 3.1.1.31). Catalysed by 6-phosphogluconolactonase: pgl_1 (VT03_15745), pgl_2 (VT03_23035).
(3) 6-Phospho-D-gluconate <=> D-Ribulose 5-phosphate. 6-Phospho-D-gluconate + NADP+ <=> D-Ribulose 5-phosphate + CO2 + NADPH + H+ (R01528, EC 1.1.1.44). Catalysed by 6-phosphogluconate dehydrogenase: gndA (VT03_08105). Alternatively: 6-Phospho-D-gluconate + NAD+ <=> D-Ribulose 5-phosphate + CO2 + NADH + H+ (R10221, EC 1.1.1.343). Catalysed by 6-phosphogluconate dehydrogenase: gndA.
(4) D-Ribulose 5-phosphate <=> D-Xylulose 5-phosphate (R01529, EC 5.1.3.1). Catalysed by ribulose-phosphate 3-epimerase: rpe (VT03_30025).
(5) From the product of step 3: D-Ribulose 5-phosphate <=> D-Ribose 5-phosphate. D-Ribose 5-phosphate <=> D-Ribulose 5-phosphate (R01056, EC 5.3.1.6). Catalysed by ribose 5-phosphate isomerase B: rpiB_1 (VT03_27455), rpiB_2 (VT03_28535).
(6) D-Ribose 5-phosphate + D-Xylulose 5-phosphate <=> Sedoheptulose 7-phosphate + D-Glyceraldehyde 3-phosphate. Sedoheptulose 7-phosphate + D-Glyceraldehyde 3-phosphate <=> D-Ribose 5-phosphate + D-Xylulose 5-phosphate (R01641, EC 2.2.1.1). Catalysed by transketolase: tkt (VT03_16105).
(7) Sedoheptulose 7-phosphate + D-Glyceraldehyde 3-phosphate <=> D-Erythrose 4-phosphate + D-Fructose 6-phosphate (R08575, EC 2.2.1.2). Catalysed by transaldolase: tal (VT03_17355).
(8) D-Erythrose 4-phosphate + D-Xylulose 5-phosphate <=> D-Fructose 6-phosphate + D-Glyceraldehyde 3-phosphate. D-Fructose 6-phosphate + D-Glyceraldehyde 3-phosphate <=> D-Erythrose 4-phosphate + D-Xylulose 5-phosphate (R01067, EC 2.2.1.1). Catalysed by transketolase: tkt.
(9) D-Fructose 6-phosphate <=> alpha-D-Glucose 6-phosphate. alpha-D-Glucose 6-phosphate <=> D-Fructose 6-phosphate (R13199, EC 5.3.1.9). Catalysed by glucose-6-phosphate isomerase: pgiB (VT03_05145).
(10) alpha-D-Glucose 6-phosphate <=> beta-D-Glucose 6-phosphate (R02739, EC 5.3.1.9). Catalysed by glucose-6-phosphate isomerase: pgiB.

Valine/isoleucine biosynthesis, pyruvate => valine / 2-oxobutanoate => isoleucine (module M00019, complete in this genome):
(1) Pyruvate <=> (S)-2-Acetolactate. (S)-2-Acetolactate + CO2 <=> 2 Pyruvate (R00226, EC 2.2.1.6). Catalysed by acetolactate synthase I/II/III large subunit: ilvB (VT03_08190); acetolactate synthase I/III small subunit: ilvH (VT03_12700).
(2) (S)-2-Acetolactate <=> 3-Hydroxy-3-methyl-2-oxobutanoic acid (R05071, EC 1.1.1.86). Catalysed by ketol-acid reductoisomerase: ilvC (VT03_12705).
(3) 3-Hydroxy-3-methyl-2-oxobutanoic acid => (R)-2,3-Dihydroxy-3-methylbutanoate. (R)-2,3-Dihydroxy-3-methylbutanoate + NADP+ <=> 3-Hydroxy-3-methyl-2-oxobutanoic acid + NADPH + H+ (R04440, EC 1.1.1.86). Catalysed by ketol-acid reductoisomerase: ilvC.
Alternative to steps 2-3: (S)-2-Acetolactate => (R)-2,3-Dihydroxy-3-methylbutanoate. (R)-2,3-Dihydroxy-3-methylbutanoate + NADP+ <=> (S)-2-Acetolactate + NADPH + H+ (R04439, EC 1.1.1.86). Catalysed by ketol-acid reductoisomerase: ilvC.
(4) (R)-2,3-Dihydroxy-3-methylbutanoate <=> 3-Methyl-2-oxobutanoic acid. (R)-2,3-Dihydroxy-3-methylbutanoate <=> 3-Methyl-2-oxobutanoic acid + H2O (R04441, EC 4.2.1.9). Catalysed by dihydroxy-acid dehydratase: ilvD_1 (VT03_00035).
(5) 3-Methyl-2-oxobutanoic acid <=> L-Valine. L-Valine + 2-Oxoglutarate <=> 3-Methyl-2-oxobutanoic acid + L-Glutamate (R01214, EC 2.6.1.42). Catalysed by branched-chain amino acid aminotransferase: dat_1 (VT03_12025), ilvE (VT03_29320).
(6) New starting compound: 2-Oxobutanoate <=> (S)-2-Aceto-2-hydroxybutanoate. Pyruvate + 2-Oxobutanoate <=> (S)-2-Aceto-2-hydroxybutanoate + CO2 (R08648, EC 2.2.1.6). Catalysed by acetolactate synthase I/II/III large subunit: ilvB; acetolactate synthase I/III small subunit: ilvH.
(7) (S)-2-Aceto-2-hydroxybutanoate <=> (R)-3-Hydroxy-3-methyl-2-oxopentanoate (R05069, EC 1.1.1.86). Catalysed by ketol-acid reductoisomerase: ilvC.
(8) (R)-3-Hydroxy-3-methyl-2-oxopentanoate => (R)-2,3-Dihydroxy-3-methylpentanoate. (R)-2,3-Dihydroxy-3-methylpentanoate + NADP+ <=> (R)-3-Hydroxy-3-methyl-2-oxopentanoate + NADPH + H+ (R05068, EC 1.1.1.86). Catalysed by ketol-acid reductoisomerase: ilvC.
(9) (R)-2,3-Dihydroxy-3-methylpentanoate <=> (S)-3-Methyl-2-oxopentanoic acid. (R)-2,3-Dihydroxy-3-methylpentanoate <=> (S)-3-Methyl-2-oxopentanoic acid + H2O (R05070, EC 4.2.1.9). Catalysed by dihydroxy-acid dehydratase: ilvD_1.
(10) (S)-3-Methyl-2-oxopentanoic acid <=> L-Isoleucine. L-Isoleucine + 2-Oxoglutarate <=> (S)-3-Methyl-2-oxopentanoic acid + L-Glutamate (R02199, EC 2.6.1.42). Catalysed by branched-chain amino acid aminotransferase: dat_1, ilvE.

De novo purine biosynthesis, PRPP + glutamine => IMP (module M00048, complete in this genome):
(1) 5-Phospho-alpha-D-ribose 1-diphosphate + L-Glutamine <=> 5-Phosphoribosylamine. 5-Phosphoribosylamine + Diphosphate + L-Glutamate <=> L-Glutamine + 5-Phospho-alpha-D-ribose 1-diphosphate + H2O (R01072, EC 2.4.2.14). Catalysed by amidophosphoribosyltransferase: purF (VT03_14200).
(2) 5-Phosphoribosylamine <=> 5'-Phosphoribosylglycinamide. ATP + 5-Phosphoribosylamine + Glycine <=> ADP + Orthophosphate + 5'-Phosphoribosylglycinamide (R04144, EC 6.3.4.13). Catalysed by phosphoribosylamine---glycine ligase: purD (VT03_32610).
(3) 5'-Phosphoribosylglycinamide <=> 5'-Phosphoribosyl-N-formylglycinamide. 10-Formyltetrahydrofolate + 5'-Phosphoribosylglycinamide <=> Tetrahydrofolate + 5'-Phosphoribosyl-N-formylglycinamide (R04325, EC 2.1.2.2). Catalysed by phosphoribosylglycinamide formyltransferase 1: purN (VT03_04035).
(4) 5'-Phosphoribosyl-N-formylglycinamide <=> 2-(Formamido)-N1-(5'-phosphoribosyl)acetamidine. ATP + 5'-Phosphoribosyl-N-formylglycinamide + L-Glutamine + H2O <=> ADP + Orthophosphate + 2-(Formamido)-N1-(5'-phosphoribosyl)acetamidine + L-Glutamate (R04463, EC 6.3.5.3). Catalysed by phosphoribosylformylglycinamidine synthase subunit PurQ / glutaminase: purL_2 (VT03_15505); phosphoribosylformylglycinamidine synthase subunit PurSL: purL_1 (VT03_01965).
(5) 2-(Formamido)-N1-(5'-phosphoribosyl)acetamidine <=> Aminoimidazole ribotide. ATP + 2-(Formamido)-N1-(5'-phosphoribosyl)acetamidine <=> ADP + Orthophosphate + Aminoimidazole ribotide (R04208, EC 6.3.3.1). Catalysed by phosphoribosylformylglycinamidine cyclo-ligase: purM (VT03_08085).
(6) Aminoimidazole ribotide <=> 5-Carboxyamino-1-(5-phospho-D-ribosyl)imidazole. ATP + Aminoimidazole ribotide + HCO3- <=> ADP + Orthophosphate + 5-Carboxyamino-1-(5-phospho-D-ribosyl)imidazole (R07404, EC 6.3.4.18). Catalysed by 5-(carboxyamino)imidazole ribonucleotide synthase: purK (VT03_07190).
(7) 5-Carboxyamino-1-(5-phospho-D-ribosyl)imidazole <=> 1-(5-Phospho-D-ribosyl)-5-amino-4-imidazolecarboxylate (R07405, EC 5.4.99.18). Catalysed by 5-(carboxyamino)imidazole ribonucleotide mutase: purE (VT03_07185).
(8) 1-(5-Phospho-D-ribosyl)-5-amino-4-imidazolecarboxylate <=> 1-(5'-Phosphoribosyl)-5-amino-4-(N-succinocarboxamide)-imidazole. ATP + 1-(5-Phospho-D-ribosyl)-5-amino-4-imidazolecarboxylate + L-Aspartate <=> ADP + Orthophosphate + 1-(5'-Phosphoribosyl)-5-amino-4-(N-succinocarboxamide)-imidazole (R04591, EC 6.3.2.6). Catalysed by phosphoribosylaminoimidazole-succinocarboxamide synthase: purC (VT03_05185).
(9) 1-(5'-Phosphoribosyl)-5-amino-4-(N-succinocarboxamide)-imidazole <=> 1-(5'-Phosphoribosyl)-5-amino-4-imidazolecarboxamide. 1-(5'-Phosphoribosyl)-5-amino-4-(N-succinocarboxamide)-imidazole <=> Fumarate + 1-(5'-Phosphoribosyl)-5-amino-4-imidazolecarboxamide (R04559, EC 4.3.2.2). Catalysed by adenylosuccinate lyase: purB (VT03_03010).
(10) 1-(5'-Phosphoribosyl)-5-amino-4-imidazolecarboxamide <=> 1-(5'-Phosphoribosyl)-5-formamido-4-imidazolecarboxamide. 10-Formyltetrahydrofolate + 1-(5'-Phosphoribosyl)-5-amino-4-imidazolecarboxamide <=> Tetrahydrofolate + 1-(5'-Phosphoribosyl)-5-formamido-4-imidazolecarboxamide (R04560, EC 2.1.2.3). Catalysed by phosphoribosylaminoimidazolecarboxamide formyltransferase / IMP cyclohydrolase: purH (VT03_23730).
(11) 1-(5'-Phosphoribosyl)-5-formamido-4-imidazolecarboxamide <=> IMP. IMP + H2O <=> 1-(5'-Phosphoribosyl)-5-formamido-4-imidazolecarboxamide (R01127, EC 3.5.4.10). Catalysed by phosphoribosylaminoimidazolecarboxamide formyltransferase / IMP cyclohydrolase: purH.

Glycolysis (Embden-Meyerhof pathway), glucose => pyruvate (module M00001, complete in this genome):
(1) alpha-D-Glucose <=> alpha-D-Glucose 6-phosphate. ATP + alpha-D-Glucose <=> ADP + alpha-D-Glucose 6-phosphate (R01786, EC 2.7.1.2). Catalysed by glucokinase: glkA_1 (VT03_12175), glkA_2 (VT03_13745), glcK (VT03_14020). Alternatively: Polyphosphate + alpha-D-Glucose <=> Polyphosphate + alpha-D-Glucose 6-phosphate (R02189, EC 2.7.1.63). Catalysed by polyphosphate glucokinase: ppgK (VT03_32495).
(2) alpha-D-Glucose 6-phosphate <=> D-Fructose 6-phosphate. Reaction R13199 (pgiB), as in step 9 of module M00004.
(3) D-Fructose 6-phosphate <=> D-Fructose 1,6-bisphosphate. ATP + D-Fructose 6-phosphate <=> ADP + D-Fructose 1,6-bisphosphate (R00756, EC 2.7.1.11). Catalysed by ATP-dependent phosphofructokinase / diphosphate-dependent phosphofructokinase: pfp_1 (VT03_04925), pfp_2 (VT03_08090).
(4) D-Fructose 1,6-bisphosphate <=> Glycerone phosphate + D-Glyceraldehyde 3-phosphate (R01068, EC 4.1.2.13). Catalysed by fructose-bisphosphate aldolase, class I: fda (VT03_07750); fructose-bisphosphate aldolase, class II: fba (VT03_27085).
(5) Glycerone phosphate <=> D-Glyceraldehyde 3-phosphate. D-Glyceraldehyde 3-phosphate <=> Glycerone phosphate (R01015, EC 5.3.1.1). Catalysed by triosephosphate isomerase (TIM): tpiA (VT03_15925).
(6) D-Glyceraldehyde 3-phosphate <=> 3-Phospho-D-glyceroyl phosphate. D-Glyceraldehyde 3-phosphate + Orthophosphate + NAD+ <=> 3-Phospho-D-glyceroyl phosphate + NADH + H+ (R01061, EC 1.2.1.12). Catalysed by glyceraldehyde 3-phosphate dehydrogenase (phosphorylating): gapA (VT03_30020).
(7) 3-Phospho-D-glyceroyl phosphate <=> 3-Phospho-D-glycerate. ATP + 3-Phospho-D-glycerate <=> ADP + 3-Phospho-D-glyceroyl phosphate (R01512, EC 2.7.2.3). Catalysed by phosphoglycerate kinase: pgk (VT03_04880).
(8) 3-Phospho-D-glycerate <=> 2-Phospho-D-glycerate. 2-Phospho-D-glycerate <=> 3-Phospho-D-glycerate (R01518, EC 5.4.2.12). Catalysed by 2,3-bisphosphoglycerate-independent phosphoglycerate mutase: VT03_03855, VT03_26160.
(9) 2-Phospho-D-glycerate <=> Phosphoenolpyruvate. 2-Phospho-D-glycerate <=> Phosphoenolpyruvate + H2O (R00658, EC 4.2.1.11). Catalysed by enolase 1/2/3: eno (VT03_07595).
(10) Phosphoenolpyruvate <=> Pyruvate. ATP + Pyruvate <=> ADP + Phosphoenolpyruvate (R00200, EC 2.7.1.40). Catalysed by pyruvate kinase: pyk (VT03_32055).

Citrate cycle (TCA cycle, Krebs cycle) (module M00009, complete in this genome):
(1) Acetyl-CoA + Oxaloacetate <=> Citrate. Citrate + CoA <=> Acetyl-CoA + H2O + Oxaloacetate (R00351, EC 2.3.3.1, 2.3.3.5). Catalysed by citrate synthase: aarA (VT03_19040), citZ (VT03_25885); 2-methylcitrate synthase: prpC (VT03_16145).
(2) Citrate <=> Isocitrate. Citrate <=> cis-Aconitate + H2O (R01325, EC 4.2.1.3). Catalysed by aconitate hydratase: acn (VT03_25570). Then: Isocitrate <=> cis-Aconitate + H2O (R01900, EC 4.2.1.3). Catalysed by aconitate hydratase: acn. Alternatively: Citrate <=> Isocitrate (R01324, EC 4.2.1.3). Catalysed by aconitate hydratase: acn.
(3) Isocitrate <=> 2-Oxoglutarate. Isocitrate + NAD+ <=> 2-Oxoglutarate + CO2 + NADH + H+ (R00709, EC 1.1.1.41). Catalysed by isocitrate dehydrogenase (NAD+): icd (VT03_27220).
(4) 2-Oxoglutarate + Enzyme N6-(lipoyl)lysine => [Dihydrolipoyllysine-residue succinyltransferase] S-succinyldihydrolipoyllysine. 2-Oxoglutarate + Thiamin diphosphate <=> 3-Carboxy-1-hydroxypropyl-ThPP + CO2 (R00621, EC 1.2.4.2). Catalysed by 2-oxoglutarate dehydrogenase E1 component: sucA (VT03_30055). Then: 3-Carboxy-1-hydroxypropyl-ThPP + Enzyme N6-(lipoyl)lysine <=> [Dihydrolipoyllysine-residue succinyltransferase] S-succinyldihydrolipoyllysine + Thiamin diphosphate (R03316, EC 1.2.4.2). Catalysed by 2-oxoglutarate dehydrogenase E1 component: sucA. Alternatively: 2-Oxoglutarate + Enzyme N6-(lipoyl)lysine <=> [Dihydrolipoyllysine-residue succinyltransferase] S-succinyldihydrolipoyllysine + CO2 (R01700, EC 1.2.4.2). Catalysed by 2-oxoglutarate dehydrogenase E1 component: sucA.
(5) [Dihydrolipoyllysine-residue succinyltransferase] S-succinyldihydrolipoyllysine => Succinyl-CoA + Enzyme N6-(dihydrolipoyl)lysine. Succinyl-CoA + Enzyme N6-(dihydrolipoyl)lysine <=> CoA + [Dihydrolipoyllysine-residue succinyltransferase] S-succinyldihydrolipoyllysine (R02570, EC 2.3.1.61). Catalysed by 2-oxoglutarate dehydrogenase E2 component (dihydrolipoamide succinyltransferase): sucB (VT03_02175).
(6) Enzyme N6-(dihydrolipoyl)lysine <=> Enzyme N6-(lipoyl)lysine. Enzyme N6-(dihydrolipoyl)lysine + NAD+ <=> Enzyme N6-(lipoyl)lysine + NADH + H+ (R07618, EC 1.8.1.4). Catalysed by dihydrolipoyl dehydrogenase: lpd3 (VT03_02170), lpdA (VT03_16690).
(7) Succinyl-CoA <=> Succinate. ATP + Succinate + CoA <=> ADP + Orthophosphate + Succinyl-CoA (R00405, EC 6.2.1.5). Catalysed by succinyl-CoA synthetase alpha subunit: sucD_1 (VT03_16405); succinyl-CoA synthetase beta subunit: sucC (VT03_16410).
(8) Succinate <=> Fumarate. Quinone + Succinate <=> Hydroquinone + Fumarate (R02164, EC 1.3.5.1). Catalysed by succinate dehydrogenase flavoprotein subunit: frdA (VT03_00200); succinate dehydrogenase iron-sulfur subunit: frdB (VT03_00195); succinate dehydrogenase cytochrome b subunit: VT03_00205.
(9) Fumarate <=> (S)-Malate. (S)-Malate <=> Fumarate + H2O (R01082, EC 4.2.1.2). Catalysed by fumarate hydratase, class II: fumC (VT03_01525).
(10) (S)-Malate <=> Oxaloacetate. (S)-Malate + NAD+ <=> Oxaloacetate + NADH + H+ (R00342, EC 1.1.1.37). Catalysed by malate dehydrogenase: mdh (VT03_12825).

C5 isoprenoid biosynthesis, non-mevalonate pathway (module M00096, complete in this genome):
(1) D-Glyceraldehyde 3-phosphate + Pyruvate <=> 1-Deoxy-D-xylulose 5-phosphate. Pyruvate + D-Glyceraldehyde 3-phosphate <=> 1-Deoxy-D-xylulose 5-phosphate + CO2 (R05636, EC 2.2.1.7). Catalysed by 1-deoxy-D-xylulose-5-phosphate synthase: dxs (VT03_09565).
(2) 1-Deoxy-D-xylulose 5-phosphate <=> 2-C-Methyl-D-erythritol 4-phosphate. 2-C-Methyl-D-erythritol 4-phosphate + NADP+ <=> 1-Deoxy-D-xylulose 5-phosphate + NADPH + H+ (R05688, EC 1.1.1.267). Catalysed by 1-deoxy-D-xylulose-5-phosphate reductoisomerase: dxr (VT03_14365).
(3) 2-C-Methyl-D-erythritol 4-phosphate <=> 4-(Cytidine 5'-diphospho)-2-C-methyl-D-erythritol. 2-C-Methyl-D-erythritol 4-phosphate + CTP <=> 4-(Cytidine 5'-diphospho)-2-C-methyl-D-erythritol + Diphosphate (R05633, EC 2.7.7.60). Catalysed by 2-C-methyl-D-erythritol 4-phosphate cytidylyltransferase: ispD (VT03_00080).
(4) 4-(Cytidine 5'-diphospho)-2-C-methyl-D-erythritol <=> 2-Phospho-4-(cytidine 5'-diphospho)-2-C-methyl-D-erythritol. 4-(Cytidine 5'-diphospho)-2-C-methyl-D-erythritol + ATP <=> 2-Phospho-4-(cytidine 5'-diphospho)-2-C-methyl-D-erythritol + ADP (R05634, EC 2.7.1.148). Catalysed by 4-diphosphocytidyl-2-C-methyl-D-erythritol kinase: ispE (VT03_12495).
(5) 2-Phospho-4-(cytidine 5'-diphospho)-2-C-methyl-D-erythritol <=> 2-C-Methyl-D-erythritol 2,4-cyclodiphosphate. 2-Phospho-4-(cytidine 5'-diphospho)-2-C-methyl-D-erythritol <=> 2-C-Methyl-D-erythritol 2,4-cyclodiphosphate + CMP (R05637, EC 4.6.1.12). Catalysed by 2-C-methyl-D-erythritol 2,4-cyclodiphosphate synthase: ispF (VT03_15640).
(6) 2-C-Methyl-D-erythritol 2,4-cyclodiphosphate <=> 1-Hydroxy-2-methyl-2-butenyl 4-diphosphate. 2-C-Methyl-D-erythritol 2,4-cyclodiphosphate + 2 Reduced ferredoxin <=> 1-Hydroxy-2-methyl-2-butenyl 4-diphosphate + H2O + 2 Oxidized ferredoxin (R08689, EC 1.17.7.1). Catalysed by (E)-4-hydroxy-3-methylbut-2-enyl-diphosphate synthase: ispG (VT03_09365). Alternatively: 1-Hydroxy-2-methyl-2-butenyl 4-diphosphate + H2O + Oxidized flavodoxin <=> 2-C-Methyl-D-erythritol 2,4-cyclodiphosphate + Reduced flavodoxin (R10859, EC 1.17.7.3). Catalysed by (E)-4-hydroxy-3-methylbut-2-enyl-diphosphate synthase: ispG.
(7) 1-Hydroxy-2-methyl-2-butenyl 4-diphosphate <=> Isopentenyl diphosphate. 1-Hydroxy-2-methyl-2-butenyl 4-diphosphate + 2 Reduced ferredoxin + 2 H+ <=> Isopentenyl diphosphate + 2 Oxidized ferredoxin + H2O (R05884, EC 1.17.7.4). Catalysed by 4-hydroxy-3-methylbut-2-en-1-yl diphosphate reductase: ispH (VT03_14430).
(8) Isopentenyl diphosphate <=> Dimethylallyl diphosphate (R01123, EC 5.3.3.2). Catalysed by isopentenyl-diphosphate Delta-isomerase: VT03_24580.

Heme biosynthesis, bacteria, glutamyl-tRNA => coproporphyrin III => heme (module M00926, complete in this genome):
(1) L-Glutamyl-tRNA(Glu) <=> (S)-4-Amino-5-oxopentanoate. L-Glutamyl-tRNA(Glu) + NADPH + H+ <=> (S)-4-Amino-5-oxopentanoate + tRNA(Glu) + NADP+ (R04109, EC 1.2.1.70). Catalysed by glutamyl-tRNA reductase: hemA (VT03_07510).
(2) (S)-4-Amino-5-oxopentanoate <=> 5-Aminolevulinate. 5-Aminolevulinate <=> (S)-4-Amino-5-oxopentanoate (R02272, EC 5.4.3.8). Catalysed by glutamate-1-semialdehyde 2,1-aminomutase: kat (VT03_23380), hemL (VT03_26015).
(3) 5-Aminolevulinate <=> Porphobilinogen. 2 5-Aminolevulinate <=> Porphobilinogen + 2 H2O (R00036, EC 4.2.1.24). Catalysed by porphobilinogen synthase: hemB (VT03_27505).
(4) Porphobilinogen <=> Hydroxymethylbilane. 4 Porphobilinogen + H2O <=> Hydroxymethylbilane + 4 Ammonia (R00084, EC 2.5.1.61). Catalysed by hydroxymethylbilane synthase: hemC (VT03_07525).
(5) Hydroxymethylbilane <=> Uroporphyrinogen III. Hydroxymethylbilane <=> Uroporphyrinogen III + H2O (R03165, EC 4.2.1.75). Catalysed by uroporphyrinogen-III synthase: VT03_09810; uroporphyrinogen III methyltransferase / synthase: nasF (VT03_32515).
(6) Uroporphyrinogen III <=> Coproporphyrinogen III. Uroporphyrinogen III <=> Coproporphyrinogen III + 4 CO2 (R03197, EC 4.1.1.37). Catalysed by uroporphyrinogen decarboxylase: hemE (VT03_29080).
(7) Coproporphyrinogen III <=> Coproporphyrin III. Coproporphyrinogen III + 3 Oxygen <=> Coproporphyrin III + 3 Hydrogen peroxide (R04178, EC 1.3.3.15). Catalysed by protoporphyrinogen/coproporphyrinogen III oxidase: hemY (VT03_26505).
(8) Coproporphyrin III <=> Fe-coproporphyrin III. Fe-coproporphyrin III + 2 H+ <=> Coproporphyrin III + Fe2+ (R11329, EC 4.99.1.9). Catalysed by protoporphyrin/coproporphyrin ferrochelatase: hemH (VT03_06300).
(9) Fe-coproporphyrin III <=> Heme. Fe-coproporphyrin III + 2 Hydrogen peroxide <=> Heme + 2 CO2 + 4 H2O (R11522, EC 1.3.98.5). Catalysed by hydrogen peroxide-dependent heme synthase: VT03_27570.

Lysine biosynthesis, DAP aminotransferase pathway, aspartate => lysine (module M00527, complete in this genome):
(1) L-Aspartate <=> 4-Phospho-L-aspartate. ATP + L-Aspartate <=> ADP + 4-Phospho-L-aspartate (R00480, EC 2.7.2.4). Catalysed by aspartate kinase: lysC (VT03_28425).
(2) 4-Phospho-L-aspartate <=> L-Aspartate 4-semialdehyde. L-Aspartate 4-semialdehyde + Orthophosphate + NADP+ <=> 4-Phospho-L-aspartate + NADPH + H+ (R02291, EC 1.2.1.11). Catalysed by aspartate-semialdehyde dehydrogenase: asd (VT03_00050).
(3) L-Aspartate 4-semialdehyde <=> (2S,4S)-4-Hydroxy-2,3,4,5-tetrahydrodipicolinate. L-Aspartate 4-semialdehyde + Pyruvate <=> (2S,4S)-4-Hydroxy-2,3,4,5-tetrahydrodipicolinate + H2O (R10147, EC 4.3.3.7). Catalysed by 4-hydroxy-tetrahydrodipicolinate synthase: dapA_2 (VT03_11865).
(4) (2S,4S)-4-Hydroxy-2,3,4,5-tetrahydrodipicolinate <=> 2,3,4,5-Tetrahydrodipicolinate. 2,3,4,5-Tetrahydrodipicolinate + NAD+ + H2O <=> (2S,4S)-4-Hydroxy-2,3,4,5-tetrahydrodipicolinate + NADH + H+ (R04198, EC 1.17.1.8). Catalysed by 4-hydroxy-tetrahydrodipicolinate reductase: dapB (VT03_07545). Alternatively: 2,3,4,5-Tetrahydrodipicolinate + NADP+ + H2O <=> (2S,4S)-4-Hydroxy-2,3,4,5-tetrahydrodipicolinate + NADPH + H+ (R04199, EC 1.17.1.8). Catalysed by 4-hydroxy-tetrahydrodipicolinate reductase: dapB.
(5) 2,3,4,5-Tetrahydrodipicolinate <=> LL-2,6-Diaminoheptanedioate. LL-2,6-Diaminoheptanedioate + 2-Oxoglutarate <=> 2,3,4,5-Tetrahydrodipicolinate + L-Glutamate + H2O (R07613, EC 2.6.1.83). Catalysed by LL-diaminopimelate aminotransferase: dapL (VT03_26105).
(6) LL-2,6-Diaminoheptanedioate <=> meso-2,6-Diaminoheptanedioate (R02735, EC 5.1.1.7). Catalysed by diaminopimelate epimerase: dapF (VT03_03360).
